blankName (saracardoso/Metabolic_Models): Blood group biosynthesis
Organism: Homo sapiens
49 reactions and 16 genes.

reaction | equation | compartment | EC | gene rule | PMID
MAR08275 | LacCer pool + UDP-N-acetylglucosamine => H+ + lc3Cer + UDP | Golgi apparatus | 2.4.1.206 | B3GNT5 | -
MAR08276 | lc3Cer + UDP-galactose => H+ + lc4Cer + UDP | Golgi apparatus | 2.4.1.- | B3GALT5 | - Closed in the default model.
MAR08262 | GDP-L-fucose + lc4Cer => GDP + H+ + type I H glycolipid | Golgi apparatus | 2.4.1.69 | FUT1 or FUT2 | - Closed in the default model.
MAR08263 | type I H glycolipid + UDP-N-acetyl-D-galactosamine => H+ + type I A glycolipid + UDP | Golgi apparatus | - | ABO | - Closed in the default model.
MAR08264 | GDP-L-fucose + type I A glycolipid => fucacgalfucgalacglcgalgluside heparan sulfate + GDP + H+ | Golgi apparatus | 2.4.1.65 | FUT5 or FUT6 or FUT3 | - Closed in the default model.
MAR08267 | type I H glycolipid + UDP-galactose => H+ + type I B glycolipid + UDP | Golgi apparatus | 2.4.1.40 | ABO | - Closed in the default model.
MAR08268 | GDP-L-fucose + type I B glycolipid => fucgalfucgalacglcgalgluside heparan sulfate + GDP + H+ | Golgi apparatus | 2.4.1.65 | FUT5 or FUT6 or FUT3 | - Closed in the default model.
MAR08271 | GDP-L-fucose + type I H glycolipid => GDP + glycolipid + H+ | Golgi apparatus | 2.4.1.65 | FUT5 or FUT6 or FUT3 | - Closed in the default model.
MAR01118: Fucosyltransferase 3 (Galactoside 3 (4)-L-Fucosyltransferase, Lewis Blood Group Included) 1 | GDP-L-fucose + type I H glycolipid => GDP + H+ + Leb Glycolipid | Golgi apparatus | 2.4.1.65 | FUT3 | 12424536, 12493760, 1977660 Closed in the default model.
MAR08318 | CMP-N-acetylneuraminate + lc4Cer => acngalacglcgalgluside heparan sulfate + CMP + H+ | Golgi apparatus | 2.4.99.6 | ST3GAL4 or ST3GAL3 | - Closed in the default model.
MAR08319 | acngalacglcgalgluside heparan sulfate + GDP-L-fucose => GDP + H+ + IV3Neu5Ac,III4Fuc-Lc4Cer | Golgi apparatus | - | FUT3 | - Closed in the default model.
MAR08277 | lc3Cer + UDP-galactose => H+ + lactoneotetraosylceramide + UDP | Golgi apparatus | 2.4.1.- | B3GNT3 | -
MAR08278 | lactoneotetraosylceramide + UDP-N-acetylglucosamine => H+ + nLc5Cer + UDP | Golgi apparatus | 2.4.1.- | B3GNT2 | -
MAR08279 | nLc5Cer [Golgi apparatus] + UDP-galactose [Golgi apparatus] => H+ [Golgi apparatus] + nLc6Cer [cytosol] + UDP [Golgi apparatus] | several | 2.4.1.- | B3GNT3 | - Closed in the default model.
MAR00081: UDP-GlcNac:Betagal Beta-1, 3-N-Acetylglucosaminyltransferase 3, Golgi Apparatus | nLc5Cer + UDP-galactose => H+ + nLc6Cer + UDP | Golgi apparatus | - | B3GNT3 | 10072769
MAR08291 | GDP-L-fucose + nLc6Cer => GDP + H+ + VI2Fuc-nLc6 | Golgi apparatus | 2.4.1.69 | FUT1 or FUT2 | - Closed in the default model.
MAR08292 | UDP-N-acetyl-D-galactosamine + VI2Fuc-nLc6 => acgalfucgalacglcgal14acglcgalgluside heparan sulfate + H+ + UDP | Golgi apparatus | 2.4.1.40 | ABO | - Closed in the default model.
MAR08293 | acgalfucgalacglcgal14acglcgalgluside heparan sulfate + UDP-galactose => galacgalfucgalacglcgal14acglcgalgluside heparan sulfate + H+ + UDP | Golgi apparatus | 2.4.1.- | B3GNT3 | - Closed in the default model.
MAR08294 | galacgalfucgalacglcgal14acglcgalgluside heparan sulfate + GDP-L-fucose => fucgalacgalfucgalacglcgal14acglcgalgluside heparan sulfate + GDP + H+ | Golgi apparatus | 2.4.1.69 | FUT1 or FUT2 | - Closed in the default model.
MAR08295 | fucgalacgalfucgalacglcgal14acglcgalgluside heparan sulfate + UDP-N-acetyl-D-galactosamine => H+ + type IIIAb + UDP | Golgi apparatus | 2.4.1.40 | ABO | - Closed in the default model.
MAR08298 | UDP-galactose + VI2Fuc-nLc6 => galfucgalacglcgal14acglcgalgluside heparan sulfate + H+ + UDP | Golgi apparatus | 2.4.1.40 | ABO | - Closed in the default model.
MAR08330 | GDP-L-fucose + VI2Fuc-nLc6 => fucfucgalacglcgal14acglcgalgluside heparan sulfate + GDP + H+ | Golgi apparatus | 2.4.1.- | FUT9 | - Closed in the default model.
MAR08331 | fucfucgalacglcgal14acglcgalgluside heparan sulfate + GDP-L-fucose => fucfucfucgalacglcgal14acglcgalgluside heparan sulfate + GDP + H+ | Golgi apparatus | 2.4.1.- | FUT9 | - Closed in the default model.
MAR08305 | nLc6Cer + UDP-N-acetylglucosamine => H+ + nLc7Cer + UDP | Golgi apparatus | - | B3GNT2 | -
MAR08306 | nLc7Cer + UDP-galactose => H+ + nLc8Cer + UDP | Golgi apparatus | 2.4.1.- | B3GNT3 | -
MAR08307 | GDP-L-fucose + nLc8Cer => fucgalacglc13galacglcgal14acglcgalgluside heparan sulfate + GDP + H+ | Golgi apparatus | 2.4.1.- | FUT9 | -
MAR08308 | fucgalacglc13galacglcgal14acglcgalgluside heparan sulfate + GDP-L-fucose => fucfucgalacglc13galacglcgal14acglcgalgluside heparan sulfate + GDP + H+ | Golgi apparatus | 2.4.1.- | FUT9 | -
MAR08309 | fucfucgalacglc13galacglcgal14acglcgalgluside heparan sulfate + GDP-L-fucose => fucfucfucgalacglc13galacglcgal14acglcgalgluside heparan sulfate + GDP + H+ | Golgi apparatus | 2.4.1.- | FUT9 | -
MAR08316 | nLc6Cer + UDP-N-acetylglucosamine => G00077 + H+ + UDP | Golgi apparatus | 2.4.1.150 | GCNT2 | - Closed in the default model.
MAR08317 | G00077 [Golgi apparatus] + UDP-galactose [Golgi apparatus] => H+ [cytosol] + iso-nLc8Cer [cytosol] + UDP [Golgi apparatus] | several | 2.4.1.- | B3GNT3 | - Closed in the default model.
MAR00082: UDP-GlcNac:Betagal Beta-1, 3-N-Acetylglucosaminyltransferase 3, Golgi Apparatus | G00077 + UDP-galactose => H+ + UDP + I-Antigen | Golgi apparatus | - | B3GNT3 | 10072769 Closed in the default model.
MAR01083: Galactoside 2-Alpha-L-Fucosyltransferase 1 | 2 GDP-L-fucose + I-Antigen => fucfucgalacglcgalacglcgal14acglcgalgluside heparan sulfate + 2 GDP + 2 H+ | Golgi apparatus | 2.4.1.69 | FUT1 | 2118655 Closed in the default model.
MAR08302 | fucfucgalacglcgalacglcgal14acglcgalgluside heparan sulfate + 2 UDP-galactose => galgalfucfucgalacglcgalacglcgal14acglcgalgluside heparan sulfate + 2 H+ + 2 UDP | Golgi apparatus | 2.4.1.40 | ABO | - Closed in the default model.
MAR08332 | GDP-L-fucose + nLc6Cer => GDP + H+ + V3Fuc-nLc6Cer | Golgi apparatus | 2.4.1.- | FUT9 | - Closed in the default model.
MAR08333 | GDP-L-fucose + V3Fuc-nLc6Cer => fucfuc132galacglcgal14acglcgalgluside heparan sulfate + GDP + H+ | Golgi apparatus | 2.4.1.- | FUT9 | - Closed in the default model.
MAR08334 | GDP-L-fucose + nLc6Cer => GDP + H+ + III3Fuc-nLc6Cer | Golgi apparatus | 2.4.1.- | FUT9 | - Closed in the default model.
MAR08337 | CMP-N-acetylneuraminate + nLc6Cer => CMP + H+ + VI3NeuAc-nLc6Cer | Golgi apparatus | 2.4.99.10 | ST3GAL6 | - Closed in the default model.
MAR08280 | GDP-L-fucose + lactoneotetraosylceramide => GDP + H+ + type II H glycolipid | Golgi apparatus | 2.4.1.69 | FUT1 or FUT2 | - Closed in the default model.
MAR08281 | type II H glycolipid + UDP-galactose => galfuc12gal14acglcgalgluside heparan sulfate + H+ + UDP | Golgi apparatus | 2.4.1.40 | ABO | - Closed in the default model.
MAR08284 | type II H glycolipid + UDP-N-acetyl-D-galactosamine => acgalfuc12gal14acglcgalgluside heparan sulfate + H+ + UDP | Golgi apparatus | 2.4.1.40 | ABO | - Closed in the default model.
MAR08285 | acgalfuc12gal14acglcgalgluside heparan sulfate + UDP-galactose => galacgalfuc12gal14acglcgalgluside heparan sulfate + H+ + UDP | Golgi apparatus | 2.4.1.- | B3GNT3 | - Closed in the default model.
MAR08286 | galacgalfuc12gal14acglcgalgluside heparan sulfate + GDP-L-fucose => GDP + H+ + type III H glycolipid | Golgi apparatus | 2.4.1.69 | FUT1 or FUT2 | - Closed in the default model.
MAR08288 | type III H glycolipid + UDP-N-acetyl-D-galactosamine => H+ + type III A glycolipid + UDP | Golgi apparatus | 2.4.1.40 | ABO | - Closed in the default model.
MAR08287 | GDP-L-fucose + type II H glycolipid => GDP + glycolipid + H+ | Golgi apparatus | 2.4.1.- | FUT9 | - Closed in the default model.
MAR01141: Alpha- (1, 3)-Fucosyltransferase | GDP-L-fucose + type II H glycolipid => GDP + H+ + Ley Glycolipid | Golgi apparatus | 2.4.1.152 | FUT9 | 10386598 Closed in the default model.
MAR08322 | GDP-L-fucose + lactoneotetraosylceramide => GDP + H+ + lacto-N-fucopentaosyl-III-ceramide | Golgi apparatus | 2.4.1.- | FUT9 | - Closed in the default model.
MAR08325 | CMP-N-acetylneuraminate + lactoneotetraosylceramide => CMP + H+ + sialyl-3-paragloboside | Golgi apparatus | 2.4.99.10 | ST3GAL6 | - Closed in the default model.
MAR08326 | GDP-L-fucose + sialyl-3-paragloboside => GDP + H+ + IV3NeuAc,III3Fuc-nLc4Cer | Golgi apparatus | 2.4.1.- | FUT9 | - Closed in the default model.
MAR08327 | CMP-N-acetylneuraminate + sialyl-3-paragloboside => 3,8-LD1 + CMP + H+ | Golgi apparatus | 2.4.99.- | ST8SIA5 | - Closed in the default model.

Genes: FUT1, FUT2, ABO, FUT5, FUT6, FUT3, B3GNT5, B3GALT5, B3GNT3, B3GNT2, FUT9, GCNT2, ST3GAL4, ST3GAL3, ST3GAL6, ST8SIA5